Listeria_monocytogenes_4b_F2365 (opencobra/cobratoolbox): Folate metabolism
Organism: Listeria monocytogenes ATCC 19115
26 reactions and 19 genes.

reaction | equation | compartment | EC | gene rule | PMID
ADCS: 4-amino-4-deoxychorismate synthase | chorismate + L-glutamine → L-glutamate(1-) + 4-amino-4-deoxychorismate | cytosol | 2.6.1.85 | 265669.14.peg.2726 or (265669.14.peg.2725 or 265669.14.peg.1642) or 265669.14.peg.1642 | -
ADCL: 4-aminobenzoate synthase | 4-amino-4-deoxychorismate → H+ + pyruvate + 4-Aminobenzoate | cytosol | 4.1.3.38 | 265669.14.peg.2726 | -
DHPS: dihydropteroate synthase | 4-Aminobenzoate + 2-Amino-4-hydroxy-6-hydroxymethyl-7,8-dihydropteridine → H2O + Dihydropteroate | cytosol | - | 265669.14.peg.238 or 265669.14.peg.239 or 265669.14.peg.237 | -
DHFS: dihydrofolate synthase | ATP + L-glutamate(1-) + Dihydropteroate → H+ + phosphate + ADP + 7,8-Dihydrofolate | cytosol | 6.3.2.12, 6.3.2.17 | 265669.14.peg.1562 and 265669.14.peg.1562 | -
DHFOR2: dihydrofolate reductase | NADP+ + 7,8-Dihydrofolate ⇌ NADPH + Folate | cytosol | - | 265669.14.peg.2535 or 265669.14.peg.1888 | -
DHFR: dihydrofolate reductase | H+ + NADPH + 7,8-Dihydrofolate ⇌ NADP+ + 5,6,7,8-Tetrahydrofolate | cytosol | 1.5.1.3 | 265669.14.peg.2535 or 265669.14.peg.1888 | -
FPGS: folylpolyglutamate synthetase | ATP + 4 L-glutamate(1-) + 5,6,7,8-Tetrahydrofolate → 3 H2O + H+ + phosphate + ADP + pentaglutamyl folate (THF) | cytosol | - | 265669.14.peg.1577 | -
FPGS_tm: TetrahydrofolateL-glutamate gamma-ligase (ADP-forming) | ATP + L-glutamate(1-) + 5,6,7,8-Tetrahydrofolate → H+ + phosphate + ADP + Tetrahydrofolyl-[Glu](2) | cytosol | 6.3.2.17 | 265669.14.peg.1562 and 265669.14.peg.1562 | -
FTHFL: Formate-tetrahydrofolate ligase | ATP + 5,6,7,8-Tetrahydrofolate + Formate → phosphate + ADP + 10-Formyltetrahydrofolate | cytosol | - | 265669.14.peg.1891 | -
FPGS7: folylpolyglutamate synthetase (10fthf) | ATP + 4 L-glutamate(1-) + 10-Formyltetrahydrofolate → 3 H2O + H+ + phosphate + ADP + 10-formyltetrahydrofolate-[Glu](5) | cytosol | - | 265669.14.peg.1562 and 265669.14.peg.1562 | -
MTHFC: methenyltetrahydrofolate cyclohydrolase | H2O + 5,10-Methenyltetrahydrofolate ⇌ H+ + 10-Formyltetrahydrofolate | cytosol | 1.5.1.15, 3.5.4.9 | (265669.14.peg.1370 and 265669.14.peg.1370) or 265669.14.peg.1891 | -
DHPS2: dihydropteroate synthase | 4-Aminobenzoate + 6-hydroxymethyl-dihydropterin pyrophosphate → Diphosphate + Dihydropteroate | cytosol | 2.5.1.15 | 265669.14.peg.239 or 265669.14.peg.240 or 265669.14.peg.241 | -
FOLD3: dihydropteroate synthase | 4-Aminobenzoate + 2-Amino-4-hydroxy-6-hydroxymethyl-7,8-dihydropteridine diphosphate → Diphosphate + Dihydropteroate | cytosol | 2.5.1.15 | 265669.14.peg.238 or 265669.14.peg.239 or 265669.14.peg.237 | -
AKP1: alkaline phosphatase (Dihydroneopterin) | 3 H2O + 7,8-dihydroneopterin 3'-triphosphate(4-) → 2 H+ + 3 phosphate + Dihydroneopterin | cytosol | 3.1.3.1 | - | -
DHNPA: dihydroneopterin aldolase | Dihydroneopterin → 2-Amino-4-hydroxy-6-hydroxymethyl-7,8-dihydropteridine + glycolaldehyde | cytosol | - | 265669.14.peg.240 | -
HPPK: 2-amino-4-hydroxy-6-hydroxymethyldihydropteridine diphosphokinase | ATP + 2-Amino-4-hydroxy-6-hydroxymethyl-7,8-dihydropteridine → H+ + AMP + 2-Amino-4-hydroxy-6-hydroxymethyl-7,8-dihydropteridine diphosphate | cytosol | - | 265669.14.peg.241 | -
DHNPA2: dihydroneopterin aldolase | Dihydroneopterin → glycolaldehyde + 6-hydroxymethyl dihydropterin | cytosol | - | 265669.14.peg.242 | -
HPPK2: 6-hydroxymethyl-dihydropterin pyrophosphokinase | ATP + 6-hydroxymethyl dihydropterin → H+ + AMP + 6-hydroxymethyl-dihydropterin pyrophosphate | cytosol | 2.7.6.3 | 265669.14.peg.243 | -
FTHFCL: 5-formethyltetrahydrofolate cyclo-ligase | ATP + 5-formyltetrahydrofolate(2-) → phosphate + ADP + 5,10-Methenyltetrahydrofolate | cytosol | 6.3.3.2 | 265669.14.peg.1346 | -
MTHFD: methylenetetrahydrofolate dehydrogenase (NADP) | NADP+ + 5,10-Methylenetetrahydrofolate ⇌ NADPH + 5,10-Methenyltetrahydrofolate | cytosol | 1.5.1.5 | 265669.14.peg.1370 and 265669.14.peg.1370 | -
METFR: methylenetetrahydrofolate reductase NADPH2 | NADP+ + 5-Methyltetrahydrofolate ⇌ 2 H+ + NADPH + 5,10-Methylenetetrahydrofolate | cytosol | - | 265669.14.peg.1689 | -
r0792: 5-methyltetrahydrofolate:NAD+ oxidoreductase One carbon pool by folate / Methane metabolism EC:1.5.1.20 | NAD+ + 5-Methyltetrahydrofolate ⇌ 2 H+ + NADH + 5,10-Methylenetetrahydrofolate | cytosol | - | 265669.14.peg.1689 | -
r0120: GTP 7,8-8,9-dihydrolase Folate biosynthesis EC:3.5.4.16 | H2O + GTP → Formamidopyrimidine nucleoside triphosphate | cytosol | 3.5.4.16 | 265669.14.peg.1947 | -
r0775: Formamidopyrimidine nucleoside triphosphate 7,8-8,9-dihydrolase Folate biosynthesis EC:3.5.4.16 | H2O + Formamidopyrimidine nucleoside triphosphate → H+ + Formate + 2,5-Diaminopyrimidine nucleoside triphosphate | cytosol | 3.5.4.16 | 265669.14.peg.1947 | -
r0777: GTP 7,8-8,9-dihydrolase Folate biosynthesis EC:3.5.4.16 | 2,5-Diaminopyrimidine nucleoside triphosphate → 2,5-Diamino-6-(5-triphosphoryl-3,4-trihydroxy-2-oxopentyl)- amino-4-oxopyrimidine | cytosol | 3.5.4.16 | 265669.14.peg.1947 | -
r0708: 2-Amino-4-hydroxy-6-(erythro-1,2,3-trihydroxypropyl) dihydropteridine triphosphate 7,8-8,9-dihydrolase Folate biosynthesis EC:3.5.4.16 | H2O + 7,8-dihydroneopterin 3'-triphosphate(4-) → 2,5-Diamino-6-(5-triphosphoryl-3,4-trihydroxy-2-oxopentyl)- amino-4-oxopyrimidine | cytosol | 3.5.4.16 | 265669.14.peg.1947 | -

Genes: 265669.14.peg.2726, 265669.14.peg.2725, 265669.14.peg.1642, 265669.14.peg.2535, 265669.14.peg.1888, 265669.14.peg.1562, 265669.14.peg.240, 265669.14.peg.242, 265669.14.peg.238, 265669.14.peg.239, 265669.14.peg.237, 265669.14.peg.241, 265669.14.peg.1577, 265669.14.peg.1346, 265669.14.peg.1891, 265669.14.peg.243, 265669.14.peg.1689, 265669.14.peg.1370, 265669.14.peg.1947